benzoyl-CoA biosynthesis in an organism or community that the file does not name
Subsystem of bin_143 (David-Lee86/min-com-choc), a genome-scale metabolic model of an organism or community that the file does not name. It holds 3 reactions and 2 genes.

1. RXN-2002
   trans-cinnamoyl-CoA + H2O → (S)-3-hydroxy-3-phenylpropanoyl-CoA  (cytosol)
   Genes: (bin_143_contig3_38774_39016_-) or (bin_143_contig3_37998_38741_-)

2. R244-RXN
   (S)-3-hydroxy-3-phenylpropanoyl-CoA + NAD+ → 3-oxo-3-phenylpropanoyl-CoA + NADH + H+  (cytosol)

3. rxn03796
   3-oxo-3-phenylpropanoyl-CoA + CoA → benzoyl-CoA + acetyl-CoA  (cytosol)